One subsystem of Parabacteroides_sp__ASF519_SEED_model (gregmedlock/bagm), a genome-scale metabolic model of Parabacteroides sp. ASF519: 10 reactions and 11 genes.
The model file names no subsystems; reactions are grouped by the subsystem or pathway that their identifiers have in BiGG, VMH, KEGG or MetaCyc, so a group may be only a fragment of its pathway.

1. (S)-malate:NAD+ oxidoreductase, EC 1.1.1.299, 1.1.1.37
   NAD + L-Malate <=> NADH + Oxaloacetate + H+  (cytosol_0)
   Genes: fig|1235803.3.peg.719 or fig|1235803.3.peg.4917 or fig|1235803.3.peg.719 or fig|1235803.3.peg.4917

2. acetyl CoA oxaloacetate C acetyltransferase thioester hydrolysing, EC 2.3.3.1, 2.3.3.16, 2.3.3.3
   H2O + Acetyl-CoA + Oxaloacetate => CoA + H+ + Citrate  (cytosol_0)
   Genes: fig|1235803.3.peg.5159 or fig|1235803.3.peg.3394

3. citrate hydro lyase cis aconitate forming, EC 4.2.1.3, 4.2.1.4
   Citrate <=> H2O + cis-Aconitate  (cytosol_0)
   Genes: fig|1235803.3.peg.5161 and unknown gene

4. isocitrate hydro lyase cis aconitate forming, EC 4.2.1.3
   Isocitrate <=> H2O + cis-Aconitate  (cytosol_0)
   Genes: fig|1235803.3.peg.5161 and unknown gene

5. Succinate:CoA ligase (ADP-forming), EC 6.2.1.5
   ATP + CoA + Succinate <=> ADP + Phosphate + Succinyl-CoA  (cytosol_0)
   Genes: fig|1235803.3.peg.4605 and fig|1235803.3.peg.4604

6. S malate hydro lyase fumarate forming, EC 4.2.1.2
   L-Malate <=> H2O + Fumarate  (cytosol_0)
   Genes: fig|1235803.3.peg.2225 or fig|1235803.3.peg.1016

7. Isocitrate:NADP+ oxidoreductase (decarboxylating), EC 1.1.1.42
   NADP + Isocitrate <=> NADPH + H+ + Oxalosuccinate  (cytosol_0)
   Genes: fig|1235803.3.peg.5160

8. oxalosuccinate carboxy lyase 2 oxoglutarate forming, EC 1.1.1.42, 4.1.1.-
   H+ + Oxalosuccinate => CO2 + 2-Oxoglutarate  (cytosol_0)
   Genes: fig|1235803.3.peg.5160

9. 2-Oxoglutarate:Thiamin diphosphate 2-oxidoreductase(decarboxylating, EC 1.2.4.2
   2-Oxoglutarate + TPP + H+ => CO2 + 3-Carboxy-1-hydroxypropyl-ThPP  (cytosol_0)
   Genes: fig|1235803.3.peg.5178

10. 3-Carboxy-1-hydroxypropyl-ThPP:lipoamde, EC 1.2.4.2
   Lipoamide + 3-Carboxy-1-hydroxypropyl-ThPP <=> TPP + S-Succinyldihydrolipoamide  (cytosol_0)
   Genes: fig|1235803.3.peg.5178

Subsystem: Citrate cycle (TCA cycle)